Alanine, aspartate and glutamate metabolism in Lactobacillus sp. HMSC24D01
Subsystem of Lactobacillus sp. HMSC24D01 (Tjmoutinho/Lactobacillus), a genome-scale metabolic model of Lactobacillus sp. HMSC24D01. It holds 12 reactions and 15 genes.
The model file names no subsystems; reactions are grouped by the subsystem or pathway that their identifiers have in BiGG, VMH, KEGG or MetaCyc, so a group may be only a fragment of its pathway.

- H2O + NADP + 4-Oxobutanoate => NADPH + Succinate + 2 H+ in the cytosol. Succinate-semialdehyde:NADP+ oxidoreductase (EC 1.2.1.16, 1.2.1.79), encoded by 1581062_._3_._peg_._755.
- H2O + N-Acetyl-L-aspartate <=> Acetate + L-Aspartate in the cytosol. N-Acetyl-L-aspartate amidohydrolase (EC 3.5.1.15), encoded by 1581062_._3_._peg_._610.
- H2O + ATP + L-Aspartate + L-Glutamine => PPi + AMP + L-Glutamate + 2 H+ + L-Asparagine in the cytosol. L-aspartate:L-glutamine amido-ligase (AMP-forming) (EC 6.3.5.4), encoded by 1581062_._3_._peg_._262.
- ATP + NH3 + L-Glutamate => ADP + Phosphate + L-Glutamine + H+ in the cytosol. L-Glutamate:ammonia ligase (ADP-forming) (EC 6.3.1.2), encoded by 1581062_._3_._peg_._864.
- NADP + 2 L-Glutamate <=> NADPH + 2-Oxoglutarate + L-Glutamine + H+ in the cytosol. L-Glutamate:NADP+ oxidoreductase (transaminating) (EC 1.4.1.13), encoded by 1581062_._3_._peg_._482 and 1581062_._3_._peg_._483.
- 2-Oxoglutarate + L-Aspartate <=> L-Glutamate + Oxaloacetate in the cytosol. L-Aspartate:2-oxoglutarate aminotransferase (EC 2.6.1.1), encoded by 1581062_._3_._peg_._1109 or 1581062_._3_._peg_._1222 or 1581062_._3_._peg_._1641 or 1581062_._3_._peg_._92.
- ATP + NH3 + L-Aspartate => PPi + AMP + 2 H+ + L-Asparagine in the cytosol. L-Aspartate:ammonia ligase (AMP-forming) (EC 6.3.1.1, 6.3.5.4), encoded by 1581062_._3_._peg_._1598.
- ATP + L-Aspartate + Citrulline <=> PPi + AMP + 2 H+ + L-Argininosuccinate in the cytosol. L-Citrulline:L-aspartate ligase (AMP-forming) (EC 6.3.4.5), encoded by 1581062_._3_._peg_._1871.
- L-Argininosuccinate <=> L-Arginine + Fumarate in the cytosol. 2-(Nomega-L-arginino)succinate arginine-lyase (fumarate-forming) (EC 4.3.2.1), encoded by 1581062_._3_._peg_._1870.
- L-Alanine + Glyoxalate <=> Pyruvate + Glycine in the cytosol. L-Alanine:glyoxylate aminotransferase (EC 2.6.1.44), encoded by 1581062_._3_._peg_._1049 and 1581062_._3_._peg_._1049.
- H2O + NAD + 4-Oxobutanoate => NADH + Succinate + 2 H+ in the cytosol. Succinate-semialdehyde:NAD+ oxidoreductase (EC 1.2.1.16, 1.2.1.24), encoded by 1581062_._3_._peg_._755.
- H2O + 2 ATP + CO2 + NH3 <=> 2 ADP + Phosphate + 3 H+ + Carbamoylphosphate in the cytosol. Carbon-dioxide:ammonia ligase (ADP-forming,carbamate-phosphorylating) (EC 6.3.4.16, 6.3.4.16-), encoded by 1581062_._3_._peg_._179.

Genes: 1581062_._3_._peg_._755, 1581062_._3_._peg_._262, 1581062_._3_._peg_._1870, 1581062_._3_._peg_._610, 1581062_._3_._peg_._1598, 1581062_._3_._peg_._1049, 1581062_._3_._peg_._864, 1581062_._3_._peg_._179, 1581062_._3_._peg_._1109, 1581062_._3_._peg_._1222, 1581062_._3_._peg_._1641, 1581062_._3_._peg_._92, 1581062_._3_._peg_._1871, 1581062_._3_._peg_._482, 1581062_._3_._peg_._483